Monoterpenoid biosynthesis in Chlamydia trachomatis serovar D (strain D-EC)
Subsystem of Path2Models BMID000000142202, a genome-scale metabolic model of Chlamydia trachomatis serovar D (strain D-EC). It holds 2 reactions.
The model assigns no subsystems; reactions are grouped by the KEGG pathway of their KEGG reaction, so a group may be only a fragment of its pathway. Arrows are two-way because the pipeline did not curate directions.

1. geranyl-diphosphate diphosphate-lyase [(3S)-linalool-forming], EC 4.2.3.-, 4.2.3.25
   Geranyl diphosphate + H2O ⇌ diphosphate(3-) + (S)-linalool  (intracellular)

2. geranyl-diphosphate diphosphate-lyase [(3R)-linalool-forming], EC 4.2.3.26
   Geranyl diphosphate + H2O ⇌ diphosphate(3-) + (R)-linalool  (intracellular)